One subsystem of AGORA2 Acinetobacter baumannii IS 235, a genome-scale metabolic model of Acinetobacter baumannii IS 235, version 2.01: 10 reactions and 19 genes.

1. Alanine Racemase, EC 5.1.1.1
   L-alanine <=> D-alanine  (cytosol)
   Genes: 903905.3.722.peg or 903905.3.2968.peg

2. D-alanine--D-alanine ligase (EC 6.3.2.4)
   2 D-alanine + ATP => ADP + D-Alanyl-D-alanine + H+ + phosphate  (cytosol)

3. D-Amino acid dehydrogenase, EC 1.4.99.1
   D-alanine + FAD + H2O => FADH2 + Ammonium + Pyruvate  (cytosol)
   Genes: ACINIS235_RS08525 or ACINIS235_RS18435

4. ala-L[c]:3-oxopropanoate aminotransferase, EC 2.6.1.18
   2-methyl-3-oxopropanoate + L-alanine <=> (S)-3-aminoisobutyric acid + Pyruvate  (cytosol)
   Genes: ACINIS235_RS22895

5. Argininosuccinate Lyase, EC 4.3.2.1
   N(omega)-(L-Arginino)succinate <=> L-arginine + Fumarate  (cytosol)
   Genes: 903905.3.1914_25.peg or 903905.3.72_26.peg

6. Argininosuccinate Synthase, EC 6.3.4.5
   L-aspartate + ATP + L-citrulline => AMP + N(omega)-(L-Arginino)succinate + H+ + Diphosphate  (cytosol)
   Genes: 903905.3.1960_23.peg

7. Asparagine Synthase (Glutamine-Hydrolysing), EC 6.3.5.4
   L-aspartate + ATP + L-glutamine + H2O => AMP + L-asparagine + L-glutamate + H+ + Diphosphate  (cytosol)

8. L-Asparagine Amidohydrolase / Cyanoamino Acid Metabolism / Nitrogen Metabolism Ec:3.5.1.1 Ec:3.5.1.38
   L-asparagine + H2O => L-aspartate + Ammonium  (cytosol)
   Genes: 903905.3.1371_16.peg or 903905.3.3283_15.peg

9. L-aspartase, EC 4.3.1.1
   L-aspartate => Fumarate + Ammonium  (cytosol)
   Genes: ACINIS235_RS22145

10. Aspartate Transaminase, EC 2.6.1.1
   2-Oxoglutarate + L-aspartate <=> L-glutamate + Oxaloacetate  (cytosol)
   Genes: 903905.3.1314.peg or 903905.3.1664.peg or 903905.3.2492.peg or 903905.3.2795.peg or 903905.3.3770.peg or 903905.3.3785.peg or 903905.3.546.peg or 903905.3.612.peg

Subsystem: Alanine and aspartate metabolism